filtered-Reactions.tbl (DriesClose/Validation-PaRMMoSaHN): mycolyl-arabinogalactan-peptidoglycan complex biosynthesis
Organism: an organism or community that the file does not name
3 reactions and 2 genes.

1. UDPglucose 4-epimerase (rxn00214_c0), EC 5.1.3.2
   UDP-glucose <=> UDP-galactose  (cytosol)
   Genes: BCPNCO_07455 or BCPNCO_15130

2. UDP-N-acetyl-D-glucosamine 4-epimerase (rxn00295_c0), EC 5.1.3.2
   UDP-N-acetylglucosamine <=> UDP-N-acetyl-D-galactosamine  (cytosol)
   Genes: BCPNCO_07455 or BCPNCO_15130

3. dTDPglucose 4-epimerase (rxn02138_c0), EC 5.1.3.2
   dTDPglucose <=> dTDP-galactose  (cytosol)
   Genes: BCPNCO_07455 or BCPNCO_15130